Cardiolipin Biosynthesis CL(22:5(4Z,7Z,10Z,13Z,16Z)/16:1(9Z)/22:5(7Z,10Z,13Z,16Z,19Z)/18:1(11Z)) (SMP0080054, PW081070)

Organism: Bos taurus
Category: Metabolic

Reactions and transport:
1. NADH + Dihydroxyacetone phosphate + Hydrogen Ion => NAD + Glycerol 3-phosphate; catalysed by Glycerol-3-phosphate dehydrogenase [NAD(+)], cytoplasmic (GPD1)
2. Osbondoyl-CoA + Glycerol 3-phosphate => Coenzyme A + LPA(22:5(4Z,7Z,10Z,13Z,16Z)/0:0); catalysed by Dihydroxyacetone phosphate acyltransferase (GNPAT)
3. LPA(22:5(4Z,7Z,10Z,13Z,16Z)/0:0) + Palmitoleyl-CoA => Coenzyme A + PA(22:5(4Z,7Z,10Z,13Z,16Z)/16:1(9Z)); catalysed by 1-acyl-sn-glycerol-3-phosphate acyltransferase delta (AGPAT4)
4. Transport: PA(22:5(4Z,7Z,10Z,13Z,16Z)/16:1(9Z)) [Mitochondrial Outer Membrane] => PA(22:5(4Z,7Z,10Z,13Z,16Z)/16:1(9Z)) [Mitochondrial Inner Membrane]
5. Cytidine triphosphate + PA(22:5(4Z,7Z,10Z,13Z,16Z)/16:1(9Z)) => CDP-DG(22:5(4Z,7Z,10Z,13Z,16Z)/16:1(9Z)) + Pyrophosphate; catalysed by Phosphatidate cytidylyltransferase 2 (CDS2); EC 2.7.7.41
6. CDP-DG(22:5(4Z,7Z,10Z,13Z,16Z)/16:1(9Z)) + Glycerol 3-phosphate => Cytidine monophosphate + PGP(22:5(4Z,7Z,10Z,13Z,16Z)/16:1(9Z)); catalysed by CDP-diacylglycerol--glycerol-3-phosphate 3-phosphatidyltransferase, mitochondrial (PGS1); EC 2.7.8.5
7. Water + PGP(22:5(4Z,7Z,10Z,13Z,16Z)/16:1(9Z)) => PG(22:5(4Z,7Z,10Z,13Z,16Z)/16:1(9Z)) + Phosphate; catalysed by Protein tyrosine phosphatase, mitochondrial 1 (PTPMT1)
8. CDP-DG(22:5(7Z,10Z,13Z,16Z,19Z)/18:1(11Z)) + PG(22:5(4Z,7Z,10Z,13Z,16Z)/16:1(9Z)) => Cytidine monophosphate + CL(22:5(4Z,7Z,10Z,13Z,16Z)/16:1(9Z)/22:5(7Z,10Z,13Z,16Z,19Z)/18:1(11Z)); catalysed by CRLS1 protein (CRLS1)

Linked pathways:
Glycolysis via Dihydroxyacetone phosphate

Proteins:
Glycerol-3-phosphate dehydrogenase [NAD(+)], cytoplasmic (GPD1, Q5EA88); Phosphatidate cytidylyltransferase 2 (CDS2, A0JNC1); Dihydroxyacetone phosphate acyltransferase (GNPAT, A4IF87); CDP-diacylglycerol--glycerol-3-phosphate 3-phosphatidyltransferase, mitochondrial (PGS1, Q2KJ28); CRLS1 protein (CRLS1, A5PJS7); Protein tyrosine phosphatase, mitochondrial 1 (PTPMT1, Q2NKZ7); 1-acyl-sn-glycerol-3-phosphate acyltransferase delta (AGPAT4, Q5E9R2)

Metabolites:
CDP-DG(22:5(4Z,7Z,10Z,13Z,16Z)/16:1(9Z)); CDP-DG(22:5(7Z,10Z,13Z,16Z,19Z)/18:1(11Z)); CL(22:5(4Z,7Z,10Z,13Z,16Z)/16:1(9Z)/22:5(7Z,10Z,13Z,16Z,19Z)/18:1(11Z)); Coenzyme A; Cytidine monophosphate; Cytidine triphosphate; Dihydroxyacetone phosphate; Glycerol 3-phosphate; Hydrogen Ion; LPA(22:5(4Z,7Z,10Z,13Z,16Z)/0:0); NAD; NADH; Osbondoyl-CoA; PA(22:5(4Z,7Z,10Z,13Z,16Z)/16:1(9Z)); PG(22:5(4Z,7Z,10Z,13Z,16Z)/16:1(9Z)); PGP(22:5(4Z,7Z,10Z,13Z,16Z)/16:1(9Z)); Palmitoleyl-CoA; Phosphate; Pyrophosphate; Water

Description:
Cardiolipin (CL) is an important component of the inner mitochondrial membrane where it constitutes about 20% of the total lipid composition. It is essential for the optimal function of numerous enzymes that are involved in mitochondrial energy metabolism. (Wikipedia) Cardiolipin biosynthesis occurs mainly in the mitochondria, but there also exists an alternative synthesis route for CDP-diacylglycerol that takes place in the endoplasmic reticulum. This second route may supplement this pathway. All membrane-localized enzymes are coloured dark green in the image. First, dihydroxyacetone phosphate (or glycerone phosphate) from glycolysis is used by the cytosolic enzyme glycerol-3-phosphate dehydrogenase [NAD(+)] to synthesize sn-glycerol 3-phosphate. Second, the mitochondrial outer membrane enzyme glycerol-3-phosphate acyltransferase esterifies an acyl-group to the sn-1 position of sn-glycerol 3-phosphate to form 1-acyl-sn-glycerol 3-phosphate (lysophosphatidic acid or LPA). Third, the enzyme 1-acyl-sn-glycerol-3-phosphate acyltransferase converts LPA into phosphatidic acid (PA or 1,2-diacyl-sn-glycerol 3-phosphate) by esterifying an acyl-group to the sn-2 position of the glycerol backbone. PA is then transferred to the inner mitochondrial membrane to continue cardiolipin synthesis. Fourth, magnesium-dependent phosphatidate cytidylyltransferase catalyzes the conversion of PA into CDP-diacylglycerol. Fifth, CDP-diacylglycerol--glycerol-3-phosphate 3-phosphatidyltransferase synthesizes phosphatidylglycerophosphate (PGP). Sixth, phosphatidylglycerophosphatase and protein-tyrosine phosphatase dephosphorylates PGP to form phosphatidylglycerol (PG). Last, cardiolipin synthase catalyzes the synthesis of cardiolipin by transferring a phosphatidyl group from a second CDP-diacylglycerol to PG. It requires a divalent metal cation cofactor.